Model Exported from COBRA Toolbox (pwendering/COMMIT), a genome-scale metabolic model of an organism or community that the file does not name: subsystems with one or two reactions
The model file names no subsystems; reactions are grouped by the subsystem or pathway that their identifiers have in BiGG, VMH, KEGG or MetaCyc, so a group may be only a fragment of its pathway.

UDP-N-acetylmuramoyl-pentapeptide biosynthesis III (meso-diaminopimelate containing)
1. RXN-19251_c
   UDP-N-acetyl-alpha-D-muramoyl-L-alanine + ATP + 2 L-Glutamate => H+ + ADP + Phosphate + UDP-N-acetyl-alpha-D-muramoyl-L-alanyl-L-glutamate  (cytosol)
   Genes: Soil772|Soil772.peg.2613
2. RXN-19252_c
   H2O + ATP + UDP-N-acetyl-alpha-D-muramoyl-L-alanyl-L-glutamate => H+ + Diphosphate + AMP + UDP-N-acetyl-alpha-D-muramoyl-L-alanyl-D-glutamate  (cytosol)
   Genes: Soil772|Soil772.peg.1148

hydrogen sulfide biosynthesis II (mammalian)
1. L-Serine hydro-lyase (adding homocysteine)
   H2O + L-Cysteine => L-Serine + hydrogen sulfide  (cytosol)
   Genes: Soil772|Soil772.peg.2395

Fluorobenzoate degradation
1. 5-keto-D-fructose reductase (NADP+)
   2 N-Acetyl-D-glucosamine + ATP => H+ + N-Acetyl-alpha-D-glucosamine 1-phosphate + ADP  (cytosol)
   Genes: Soil772|Soil772.peg.1250

anhydromuropeptides recycling II
1. RXN-18660_c
   N-Acetylmuramate + ATP => H+ + ADP + N-acetyl-alpha-D-muramate 1-phosphate  (cytosol)
   Genes: Soil772|Soil772.peg.1250
2. RXN-18661_c
   H+ + UDP + N-acetyl-alpha-D-muramate 1-phosphate => UDP-N-acetyl-α-D-muramate + Phosphate  (cytosol)
   Genes: Soil772|Soil772.peg.1251

Butanoate metabolism
1. Butanoate:CoA ligase (AMP-forming)
   CoA + ATP + Butyrate => Diphosphate + AMP + Butanoyl-CoA  (cytosol)
   Genes: Soil772|Soil772.peg.2249 or Soil772|Soil772.peg.805

ectoine degradation
1. L-Aspartate-4-semialdehyde:NAD+ oxidoreductase
   H2O + L-Aspartate 4-semialdehyde + NAD+ => 2 H+ + NADH + L-Aspartate  (cytosol)
   Genes: Soil772|Soil772.peg.1159 or Soil772|Soil772.peg.2201 or Soil772|Soil772.peg.581